molybdenum cofactor biosynthesis in Cucumis sativus
Subsystem of Cucumis_sativus_SEED_model (dengxiao01/model_contorl), a genome-scale metabolic model of Cucumis sativus. It holds 3 reactions and 2 genes.
The model file names no subsystems; reactions are grouped by the subsystem or pathway that their identifiers have in BiGG, VMH, KEGG or MetaCyc, so a group may be only a fragment of its pathway.

1. IscS, EC 2.8.1.7
   L-Cysteine + -Cys- <-> L-Alanine + 3-disulfanylalanine residue  (cytosol_0)
   Genes: Cucsa.103520.1

2. IscS, EC 2.8.1.7
   L-Cysteine + -Cys- <-> L-Alanine + 3-disulfanylalanine residue  (stroma_0)
   Genes: Cucsa.086720.1

3. IscS, EC 2.8.1.7
   L-Cysteine + -Cys- <-> L-Alanine + 3-disulfanylalanine residue  (mitochondria_0)
   Genes: Cucsa.103520.1

Genes: Cucsa.103520.1, Cucsa.086720.1